One subsystem of AGORA2 Pseudomonas putida KT2440, a genome-scale metabolic model of Pseudomonas putida KT2440, version 2.01: 19 reactions and 16 genes.
Reactions are grouped by the subsystem they have in other AGORA2 strains.

reaction | equation | compartment | EC | gene rule | PMID
Delta1-piperideine-2-carboxylate reductase | L-pipecolic acid + NAD+ <=> 1-piperideine-2-carboxylate + H+ + NADH | cytoplasm | 1.5.1.21 | PP_3591 | -
Delta1-piperideine-2-carboxylate reductase | L-pipecolic acid + NADP+ <=> 1-piperideine-2-carboxylate + H+ + NADPH | cytoplasm | 1.5.1.21 | PP_3591 | -
4-hydroxy-tetrahydrodipicolinate synthase | L-Aspartate 4-semialdehyde + Pyruvate <=> 4-hydroxy-tetrahydrodipicolinate + H2O + H+ | cytoplasm | - | 160488.4.1313.peg | -
4-hydroxy-tetrahydrodipicolinate reductase | 4-hydroxy-tetrahydrodipicolinate + H+ + NADH <=> H2O + NAD+ + 2,3,4,5-Tetrahydrodipicolinate | cytoplasm | - | 160488.4.5036.peg | -
tetrahydrodipicolinate succinylase | H2O + Succinyl-CoA + 2,3,4,5-Tetrahydrodipicolinate => CoA + N-Succinyl-2-L-amino-6-oxoheptanedioate | cytoplasm | 2.3.1.117 | 160488.4.1619.peg | -
succinyldiaminopimelate transaminase | 2-Oxoglutarate + N-Succinyl-LL-2,6-diaminoheptanedioate <=> L-glutamate + N-Succinyl-2-L-amino-6-oxoheptanedioate | cytoplasm | 2.6.1.17 | 160488.4.1679_10.peg | -
5-aminopentanoate:2-oxoglutarate aminotransferase | 5-Aminopentanoate + 2-Oxoglutarate <=> L-glutamate + 5-Oxopentanoate | cytoplasm | 2.6.1.48 | - | -
glutarate-semialdehyde:NAD+ oxidoreductase | H2O + NAD+ + 5-Oxopentanoate <=> Glutarate + 2 H+ + NADH | cytoplasm | 1.2.1.20 | PP_0213 | -
glutaryl-CoA synthetase | ATP + CoA + Glutarate => ADP + glutaryl-CoA(5-) + phosphate | cytoplasm | 6.2.1.6 | - | -
N-acetyl-L,L-diaminopimelate deacetylase | H2O + N6-Acetyl-LL-2,6-diaminoheptanedioate <=> LL-2,6-Diaminoheptanedioate + Acetate | cytoplasm | 3.5.1.47 | 160488.4.4042_17.peg or 160488.4.5576_17.peg | -
diaminopimelate epimerase | LL-2,6-Diaminoheptanedioate <=> meso-2,6-Diaminoheptanedioate | cytoplasm | 5.1.1.7 | PP_5228 or PP_3790 | -
diaminopimelate decarboxylase | meso-2,6-Diaminoheptanedioate + H+ => CO2 + L-lysine | cytoplasm | 4.1.1.20 | 160488.4.748_22.peg | -
L-Lysine:oxygen 2-oxidoreductase (decarboxylating) | L-lysine + O2 => 5-Aminopentanamide + CO2 + H2O | cytoplasm | - | PP_0383 | -
5-Aminopentanamide amidohydrolase | 5-Aminopentanamide + H2O => 5-Aminopentanoate + Ammonium | cytoplasm | 3.5.1.30 | PP_0382 | -
lysine decarboxylase | H+ + L-lysine => 1,5-Diaminopentane + CO2 | cytoplasm | 4.1.1.18 | PP_4140 | -
Cadaverine aminotranferase | 1,5-Diaminopentane + 2-Oxoglutarate => L-glutamate + H2O + H+ + Piperideine | cytoplasm | - | - | -
Piperideine dehydrogenase | 2 H2O + NAD+ + Piperideine => 5-Aminopentanoate + H+ + NADH | cytoplasm | 1.5.1 | - | -
L-pipecolate oxidase (1.5.3.7) | L-pipecolic acid + O2 => Hydrogen peroxide + H+ + 1-piperideine-6-carboxylate | cytoplasm | 1.5.3.7 | PP_5257 | -
succinyl-diaminopimelate desuccinylase | H2O + N-Succinyl-LL-2,6-diaminoheptanedioate => LL-2,6-Diaminoheptanedioate + Succinate | cytoplasm | 3.5.1.18 | 160488.4.1614.peg | -

Genes: PP_3591, 160488.4.5036.peg, 160488.4.1313.peg, PP_0382, 160488.4.4042_17.peg, 160488.4.5576_17.peg, 160488.4.748_22.peg, PP_5228, PP_3790, PP_5257, PP_0383, PP_4140, PP_0213, 160488.4.1614.peg, 160488.4.1679_10.peg, 160488.4.1619.peg

Subsystem: Lysine metabolism